860.14 (emmamglass/ProbioticsAndWomensHealth): Starch and sucrose metabolism
Organism: Fusobacterium periodonticum
6 reactions and 6 genes.
The model file names no subsystems; reactions are grouped by the subsystem or pathway that their identifiers have in BiGG, VMH, KEGG or MetaCyc, so a group may be only a fragment of its pathway.
Identifiers like fpd:CTM68_09640 are KEGG genes, often of other species, which seem to stand in for this genome's matching genes.

1. 1,4-alpha-D-Glucan:orthophosphate alpha-D-glucosyltransferase (rxn31426_c), EC 2.4.1.1
   Amylose + Glucose-1-phosphate <=> Starch + Phosphate  (cytosol)
   Genes: fpd:CTM68_09640 or fpd:CTM68_09645

2. Adenosine Diphosphate Glucose Pyrophosphorylase (rxn19776_c), EC 2.7.7.27
   ATP + Glucose-1-phosphate => ADPglucose + PPi  (cytosol)
   Genes: fpd:CTM68_09655 or fpd:CTM68_09660

3. rxn11965 (rxn11965_c), EC 2.7.1.69
   TRHL + Protein N-pros-phosphohistidine <=> Trehalose 6-phosphate + Protein histidine  (cytosol)
   Genes: fpd:CTM68_07055

4. Alpha,Alpha-Trehalose-6-Phosphate Phosphoglucohydrolase (rxn15073_c), EC 3.2.1.122
   Trehalose 6-phosphate + H2O <=> ALPHA-D-GLUCOSE + 6-O-phosphonato-alpha-D-glucopyranose  (cytosol)
   Genes: elp:P12B_c3817

5. Maltose-6'-phosphate 6-phosphoglucohydrolase (rxn15075_c), EC 3.2.1.122
   maltose-6-phosphate + H2O <=> ALPHA-D-GLUCOSE + 6-O-phosphonato-alpha-D-glucopyranose  (cytosol)
   Genes: elp:P12B_c3817

6. Protein-N(pai)-phosphohistidine:sugar N(pai)-phosphotransferase (rxn15449_c), EC 2.7.1.69
   Maltose + Protein N-pros-phosphohistidine <=> maltose-6-phosphate + Protein histidine  (cytosol)
   Genes: fpd:CTM68_07055